Hyphomicrobium-nitrativorans (paromita98/RECONSTRUCTION-OF-GENOME-SCALE-METABOLIC-MODEL): Salmonella enterica serotype O:54 O antigen biosynthesis
Organism: Hyphomicrobium nitrativorans
3 reactions.

1. UDP-N-acetyl-D-glucosamine 2-epimerase (rxn00292_c0), EC 5.1.3.14
   H2O + UDP-N-acetylglucosamine => UDP + N-Acetyl-D-mannosamine  (cytosol)

2. UDP-N-acetyl-D-glucosamine 2-epimerase (rxn00297_c0), EC 5.1.3.14
   UDP-N-acetylglucosamine <=> UDP-N-acetyl-D-mannosamine  (cytosol)

3. N-acetyl-D-mannosamine N-acetylmannosaminohydrolase (rxn01953_c0), EC 5.1.3.14
   H2O + UDP-N-acetyl-D-mannosamine => UDP + N-Acetyl-D-mannosamine  (cytosol)